Synthesis and degradation of ketone bodies in Chromohalobacter salexigens (strain DSM 3043 / ATCC BAA-138 / NCIMB 13768)
Subsystem of Path2Models BMID000000141749, a genome-scale metabolic model of Chromohalobacter salexigens (strain DSM 3043 / ATCC BAA-138 / NCIMB 13768). It holds 2 reactions and 4 genes.
The model assigns no subsystems; reactions are grouped by the KEGG pathway of their KEGG reaction, so a group may be only a fragment of its pathway. Arrows are two-way because the pipeline did not curate directions.

1. Acetyl-CoA:acetyl-CoA C-acetyltransferase, EC 2.3.1.16, 2.3.1.9
   CoA + acetoacetyl-CoA(4-) <-> 2 acetyl-CoA(4-)  (intracellular)
   Genes: pcaF or CSAL_RS15535
   KEGG R00238

2. (R)-3-Hydroxybutanoate:NAD+ oxidoreductase, EC 1.1.1.30
   (R)-3-hydroxybutanoate + NAD(+) <-> H(+) + NADH(2-) + acetoacetate  (intracellular)
   Genes: CSAL_RS09245 or MetaCyc_GCJW_2094_MONOMER
   KEGG R01361

Genes: pcaF, CSAL_RS15535, CSAL_RS09245, MetaCyc_GCJW_2094_MONOMER